Nucleotide metabolism - Mycoplasma sp. SG1
KEGG pathway myp01232
Organism: Mycoplasma sp. SG1 (Prokaryotes > Bacteria > Mycoplasmatota > Mycoplasma)
Genes are placed on KEGG's reference pathway by orthology. The organism may not use every step.
Only part of this genome's gene assignments is listed here.
Class: Pathway map

Guanine ribonucleotide biosynthesis, IMP => GDP,GTP (module M00050, partly present)
1) IMP => Xanthosine 5'-phosphate. IMP + NAD+ + H2O <=> Xanthosine 5'-phosphate + NADH + H+ (R01130, EC 1.1.1.205). Catalysed by IMP dehydrogenase: guaB (JRW51_00710).
2) Xanthosine 5'-phosphate => GMP. ATP + Xanthosine 5'-phosphate + Ammonia <=> AMP + Diphosphate + GMP (R01230, EC 6.3.5.2). Catalysed by GMP synthase (glutamine-hydrolysing): guaA (JRW51_00705). Alternatively: ATP + Xanthosine 5'-phosphate + L-Glutamine + H2O <=> AMP + Diphosphate + GMP + L-Glutamate (R01231, EC 6.3.5.2). Catalysed by GMP synthase (glutamine-hydrolysing): guaA.
3) GMP <=> GDP. Reaction R00332.
4) GDP <=> GTP. Reaction R00330.

Further reactions
  ADP => dADP. dADP + Thioredoxin disulfide + H2O <=> Thioredoxin + ADP (R02017, EC 1.17.4.1). Catalysed by ribonucleoside-diphosphate reductase alpha chain: nrdE (JRW51_01165).
  GDP => dGDP. dGDP + Thioredoxin disulfide + H2O <=> GDP + Thioredoxin (R02019, EC 1.17.4.1). Catalysed by ribonucleoside-diphosphate reductase alpha chain: nrdE.
  CDP => dCDP. dCDP + Thioredoxin disulfide + H2O <=> Thioredoxin + CDP (R02024, EC 1.17.4.1). Catalysed by ribonucleoside-diphosphate reductase alpha chain: nrdE.
  UDP <=> dUDP. dUDP + Thioredoxin disulfide + H2O <=> Thioredoxin + UDP (R02018, EC 1.17.4.1). Catalysed by ribonucleoside-diphosphate reductase alpha chain: nrdE.
  Adenine <=> AMP. AMP + Diphosphate <=> Adenine + 5-Phospho-alpha-D-ribose 1-diphosphate (R00190, EC 2.4.2.7). Catalysed by adenine phosphoribosyltransferase: JRW51_02080.
